# Cardiolipin Biosynthesis CL(18:1(9Z)/20:3(5Z,8Z,11Z)/20:5(5Z,8Z,11Z,14Z,17Z)/20:5(5Z,8Z,11Z,14Z,17Z)) (SMP0085011, PW086029)

Organism: Caenorhabditis elegans
Category: Metabolic

## Description
Cardiolipin (CL) is an important component of the inner mitochondrial membrane where it constitutes about 20% of the total lipid composition. It is essential for the optimal function of numerous enzymes that are involved in mitochondrial energy metabolism (Wikipedia). Cardiolipin biosynthesis occurs mainly in the mitochondria, but there also exists an alternative synthesis route for CDP-diacylglycerol that takes place in the endoplasmic reticulum. This second route may supplement this pathway. All membrane-localized enzymes are coloured dark green in the image. First, dihydroxyacetone phosphate (or glycerone phosphate) from glycolysis is used by the cytosolic enzyme glycerol-3-phosphate dehydrogenase [NAD(+)] to synthesize sn-glycerol 3-phosphate. Second, the mitochondrial outer membrane enzyme glycerol-3-phosphate acyltransferase esterifies an acyl-group to the sn-1 position of sn-glycerol 3-phosphate to form 1-acyl-sn-glycerol 3-phosphate (lysophosphatidic acid or LPA). Third, the enzyme 1-acyl-sn-glycerol-3-phosphate acyltransferase converts LPA into phosphatidic acid (PA or 1,2-diacyl-sn-glycerol 3-phosphate) by esterifying an acyl-group to the sn-2 position of the glycerol backbone. PA is then transferred to the inner mitochondrial membrane to continue cardiolipin synthesis. Fourth, magnesium-dependent phosphatidate cytidylyltransferase catalyzes the conversion of PA into CDP-diacylglycerol. Fifth, CDP-diacylglycerol--glycerol-3-phosphate 3-phosphatidyltransferase synthesizes phosphatidylglycerophosphate (PGP). Sixth, phosphatidylglycerophosphatase and protein-tyrosine phosphatase dephosphorylates PGP to form phosphatidylglycerol (PG). Last, cardiolipin synthase catalyzes the synthesis of cardiolipin by transferring a phosphatidyl group from a second CDP-diacylglycerol to PG.

## Reactions
1. NADH + Dihydroxyacetone phosphate + Hydrogen Ion => NAD + Glycerol 3-phosphate; catalysed by Glycerol-3-phosphate dehydrogenase [NAD(+)], cytoplasmic (gpdh-2)
2. Oleoyl-CoA + Glycerol 3-phosphate => Coenzyme A + LPA(18:1(9Z)/0:0); catalysed by Probable glycerol-3-phosphate acyltransferase, mitochondrial (acl-6)
3. LPA(18:1(9Z)/0:0) + Meadoyl-CoA => Coenzyme A + PA(18:1(9Z)/20:3(5Z,8Z,11Z)); catalysed by Putative 1-acyl-sn-glycerol-3-phosphate acyltransferase acl-1 (acl-1)
4. Transport: PA(18:1(9Z)/20:3(5Z,8Z,11Z)) [Mitochondrial Outer Membrane] => PA(18:1(9Z)/20:3(5Z,8Z,11Z)) [Mitochondrial Inner Membrane]
5. PA(18:1(9Z)/20:3(5Z,8Z,11Z)) + Cytidine triphosphate => CDP-DG(18:1(9Z)/20:3(5Z,8Z,11Z)) + Pyrophosphate; catalysed by Phosphatidate cytidylyltransferase (cdgs-1); EC 2.7.7.41
6. CDP-DG(18:1(9Z)/20:3(5Z,8Z,11Z)) + Glycerol 3-phosphate => Cytidine monophosphate + PGP(18:1(9Z)/20:3(5Z,8Z,11Z)); catalysed by CDP-diacylglycerol--glycerol-3-phosphate 3-phosphatidyltransferase (pgs-1); EC 2.7.8.5
7. Water + PGP(18:1(9Z)/20:3(5Z,8Z,11Z)) => PG(18:1(9Z)/20:3(5Z,8Z,11Z)) + Phosphate; catalysed by Uncharacterized protein (F13D11.3)
8. PG(18:1(9Z)/20:3(5Z,8Z,11Z)) + CDP-DG(20:5(5Z,8Z,11Z,14Z,17Z)/20:5(5Z,8Z,11Z,14Z,17Z)) => Cytidine monophosphate + CL(18:1(9Z)/20:3(5Z,8Z,11Z)/20:5(5Z,8Z,11Z,14Z,17Z)/20:5(5Z,8Z,11Z,14Z,17Z)); catalysed by Probable cardiolipin synthase (CMP-forming) (crls-1)

## Linked pathways
Glycolysis via Dihydroxyacetone phosphate

## Proteins
Probable glycerol-3-phosphate dehydrogenase 2 (gpdh-2, P34517); Probable cardiolipin synthase (CMP-forming) (crls-1, O01916); Uncharacterized protein (F13D11.3, Q19388); CDP-diacylglycerol--glycerol-3-phosphate 3-phosphatidyltransferase (pgs-1, Q9BL79); Phosphatidate cytidylyltransferase (cdgs-1, P53439); Putative 1-acyl-sn-glycerol-3-phosphate acyltransferase acl-1 (acl-1, Q93841); Probable glycerol-3-phosphate acyltransferase, mitochondrial (acl-6, Q22949)

## Metabolites
CDP-DG(18:1(9Z)/20:3(5Z,8Z,11Z)); CDP-DG(20:5(5Z,8Z,11Z,14Z,17Z)/20:5(5Z,8Z,11Z,14Z,17Z)); CL(18:1(9Z)/20:3(5Z,8Z,11Z)/20:5(5Z,8Z,11Z,14Z,17Z)/20:5(5Z,8Z,11Z,14Z,17Z)); Coenzyme A; Cytidine monophosphate; Cytidine triphosphate; Dihydroxyacetone phosphate; Glycerol 3-phosphate; Hydrogen Ion; LPA(18:1(9Z)/0:0); Meadoyl-CoA; NAD; NADH; Oleoyl-CoA; PA(18:1(9Z)/20:3(5Z,8Z,11Z)); PG(18:1(9Z)/20:3(5Z,8Z,11Z)); PGP(18:1(9Z)/20:3(5Z,8Z,11Z)); Phosphate; Pyrophosphate; Water